inosine-5'-phosphate biosynthesis I in [Ruminococcus] lactaris ATCC 29176
Subsystem of Generated by homology with MetaCyc database (JunGeng/Microbiota-D3), a genome-scale metabolic model of [Ruminococcus] lactaris ATCC 29176. It holds 4 reactions and 3 genes.

- IMP + H2O <=> 5-formamido-1-(5-phospho-D-ribosyl)-imidazole-4-carboxamide in the system. inosine monophosphate cyclohydrolase;IMP cyclohydrolase (EC 3.5.4.10), encoded by NQ541_RS01730.
- 5-amino-1-(5-phospho-D-ribosyl)imidazole-4-carboxamide + FORMYL-THF-GLU-N <=> 5-formamido-1-(5-phospho-D-ribosyl)-imidazole-4-carboxamide + H4PteGlun in the system. phosphoribosylaminoimidazolecarboxamide formyltransferase;AICAR transformylase;aminoimidazole carboxamide ribonucleotide formyltransferase (EC 2.1.2.3), encoded by NQ541_RS01730.
- ATP + L-aspartate + 5-amino-1-(5-phospho-D-ribosyl)imidazole-4-carboxylate => ADP + 5'-phosphoribosyl-4-(N-succinocarboxamide)-5-aminoimidazole + H+ + phosphate in the system. phosphoribosylaminoimidazole-succinocarboxamide synthase;phosphoribosylamidoimidazole-succinocarboxamide synthetase (EC 6.3.2.6), encoded by NQ541_RS00830.
- 5'-phosphoribosyl-4-(N-succinocarboxamide)-5-aminoimidazole <=> 5-amino-1-(5-phospho-D-ribosyl)imidazole-4-carboxamide + fumarate in the system. adenylosuccinate lyase;SAICAR lyase;5'-phosphoribosyl-4-(N-succinocarboxamide)-5-aminoimidazole lyase (EC 4.3.2.2), encoded by purB.